Pyrimidine metabolism in an organism or community that the file does not name
Subsystem of CS_bin_14_pep (JianfengLiu1/Biohydrogen_GEMs_iMeta), a genome-scale metabolic model of an organism or community that the file does not name. It holds 4 reactions and 2 genes.
The model file names no subsystems; reactions are grouped by the subsystem or pathway that their identifiers have in BiGG, VMH, KEGG or MetaCyc, so a group may be only a fragment of its pathway.

1. Beta-ureidopropionase (BUPN), EC 3.5.1.6
   N-Carbamoyl-beta-alanine + H2O + 2 H+ → Beta-Alanine + CO2 + Ammonium  (cytosol)

2. DCMP deaminase (DCMPDA), EC 3.5.4.12
   DCMP + H2O + H+ → DUMP + Ammonium  (cytosol)
   Genes: CS_bin_14_GM000908

3. Thymidylate synthase (FAD dependent) (TMDS3), EC 2.1.1.148
   DUMP + H+ + 5,10-Methylenetetrahydrofolate + Nicotinamide adenine dinucleotide phosphate - reduced → DTMP + Nicotinamide adenine dinucleotide phosphate + 5,6,7,8-Tetrahydrofolate  (cytosol)
   Genes: CS_bin_14_GM000303

4. DGTP:uridine 5'-phosphotransferase (DGTUP), EC 2.7.1.48
   DGTP + Uridine → DGDP + H+ + UMP  (cytosol)